One subsystem of EMBL GEMs Lactobacillus camelliae DSM 22697 JCM 13995, a genome-scale metabolic model of Lactobacillus camelliae DSM 22697 JCM 13995: 9 reactions and 6 genes.
The model file names no subsystems; reactions are grouped by the subsystem or pathway that their identifiers have in BiGG, VMH, KEGG or MetaCyc, so a group may be only a fragment of its pathway.

reaction | equation | compartment | EC | gene rule | PMID
Arabinose reductase | L-Arabinose + H+ + NADPH <-> NADP+ + L Arabinitol | cytosol | 1.1.1.2, 1.1.1.21 | WP_054663264.1 | -
Beta glucosidase  cellobiose | H2O + Cellobiose -> 2 D-Glucose | extracellular space | 3.2.1.21, 3.2.1.74 | WP_054664936.1 | -
Beta glucosidase  methyl alpha D glucoside | H2O + Alpha Methyl D glucoside -> D-Glucose + Methanol | extracellular space | 3.2.1.21 | WP_054664936.1 | -
Beta glucosidase | H2O + Beta Methylglucoside -> D-Glucose + Methanol | extracellular space | 3.2.1.21 | WP_054664936.1 | -
Glyoxalate carboligase | 2 Glyoxylate + H+ -> CO2 + 2 Hydroxy 3 oxopropanoate | cytosol | 4.1.1.47 | WP_054664685.1 | -
2 hydroxy 3 oxopropionate reductase  NAD | (R)-Glycerate + NAD+ <-> H+ + NADH + 2 Hydroxy 3 oxopropanoate | cytosol | 1.1.1, 1.1.1.60 | - | -
Maltodextrin glucosidase  dextrin | 2 H2O + Dextrin -> 2 D-Glucose | cytosol | - | WP_054664977.1 | -
B phosphoglucomutase | Beta D glucose 6 phosphate <-> Beta D Glucose 1 phosphate | cytosol | 5.4.2.6 | WP_054661831.1 | -
Salicin 6 phosphate glucohydrolase | H2O + Salicin 6-phosphate -> D-Glucose 6-phosphate + 2 Hydroxymethyl phenol | cytosol | 3.2.1.86 | WP_054662950.1 | -

Genes: WP_054663264.1, WP_054664936.1, WP_054664685.1, WP_054664977.1, WP_054661831.1, WP_054662950.1

Subsystem: Carbohydrates and related molecules